One subsystem of pMeOH (Rodri-rf/Metabolic_engineering_weird_tests), a genome-scale metabolic model of Escherichia coli str. K-12 substr. MG1655: 366 reactions and 299 genes (part 1 of 2).
The model file names no subsystems; reactions are grouped by the subsystem or pathway that their identifiers have in BiGG, VMH, KEGG or MetaCyc, so a group may be only a fragment of its pathway.

- Phosphoenolpyruvate [cytosol] + Sucrose [periplasm] → Pyruvate [cytosol] + Sucrose 6-phosphate [cytosol]. Sucrose transport via PEP:Pyr  (periplasm), encoded by crr and ptsH and ptsI and murP.
- H+ [periplasm] + Pyruvate [periplasm] ⇌ H+ [cytosol] + Pyruvate [cytosol]. Pyruvate reversible transport via proton symport (periplasm), no gene assigned.
- ATP [cytosol] + H2O [cytosol] + Taurine [periplasm] → ADP [cytosol] + H+ [cytosol] + Phosphate [cytosol] + Taurine [cytosol]. Taurine transport via ABC system (periplasm) (EC 3.6.3.36), encoded by tauA and tauC and tauB.
- H+ [periplasm] + Thymidine [periplasm] → H+ [cytosol] + Thymidine [cytosol]. Thymidine transport in via proton symport (periplasm), encoded by nupG or nupC.
- H+ [periplasm] + Thymidine [periplasm] ⇌ H+ [cytosol] + Thymidine [cytosol]. Thymidine transport in via proton symport (periplasm), encoded by xapB.
- H2O [cytosol] + NMN [periplasm] → H+ [cytosol] + Nicotinamide [cytosol] + Alpha-D-Ribose 5-phosphate [cytosol]. NMN transport via NMN glycohydrolase (periplasm) (EC 3.2.2.14), no gene assigned.
- 2-Oxoglutarate [periplasm] + H+ [periplasm] ⇌ 2-Oxoglutarate [cytosol] + H+ [cytosol]. 2-oxoglutarate reversible transport via symport (periplasm), encoded by kgtP.
- H+ [periplasm] + D-Xylose [periplasm] → H+ [cytosol] + D-Xylose [cytosol]. D-xylose transport in via proton symport (periplasm), encoded by xylE.
- ATP [cytosol] + H2O [cytosol] + Thiamin [periplasm] → ADP [cytosol] + H+ [cytosol] + Phosphate [cytosol] + Thiamin [cytosol]. Thiamine transport via ABC system (periplasm), encoded by thiQ and thiB and thiP.
- Phosphoenolpyruvate [cytosol] + Trehalose [periplasm] → Pyruvate [cytosol] + Alpha,alpha'-Trehalose 6-phosphate [cytosol]. Trehalose transport via PEP:Pyr PTS (periplasm) (EC 2.7.1.69), encoded by crr and treB and ptsI and ptsH.
- Xanthine [periplasm] ⇌ Xanthine [cytosol]. Xanthine reversible transport (periplasm), no gene assigned.
- H+ [periplasm] + Uridine [periplasm] → H+ [cytosol] + Uridine [cytosol]. Uridine transport in via proton symport (periplasm), encoded by nupG or nupC.
- H+ [periplasm] + Uridine [periplasm] ⇌ H+ [cytosol] + Uridine [cytosol]. Uridine transport in via proton symport (periplasm), encoded by xapB.
- H+ [periplasm] + Xanthosine [periplasm] ⇌ H+ [cytosol] + Xanthosine [cytosol]. Xanthosine transport via proton symport (periplasm), encoded by xapB.
- ATP [cytosol] + H2O [cytosol] + D-Xylose [periplasm] → ADP [cytosol] + H+ [cytosol] + Phosphate [cytosol] + D-Xylose [cytosol]. D-xylose transport via ABC system (periplasm), encoded by xylH and xylF and xylG.
- H+ [periplasm] + L-Xylulose [periplasm] → H+ [cytosol] + L-Xylulose [cytosol]. L-xylulose transport in via proton symport (periplasm), encoded by yiaM and yiaN and yiaO.
- ATP [cytosol] + Cob(I)alamin [periplasm] + H2O [cytosol] → ADP [cytosol] + Cob(I)alamin [cytosol] + H+ [cytosol] + Phosphate [cytosol]. Cob(1)alamin transport via ABC system (periplasm) (EC 3.6.3.33), encoded by btuD and btuF and btuC.
- Acetoacetate [periplasm] + H+ [periplasm] ⇌ Acetoacetate [cytosol] + H+ [cytosol]. Acetoacetate transport via proton symport  (periplasm), encoded by atoE.
- N-Acetyl-D-glucosamine [periplasm] + Phosphoenolpyruvate [cytosol] → N-Acetyl-D-glucosamine 6-phosphate [cytosol] + Pyruvate [cytosol]. N-Acetyl-D-glucosamine transport via PEP:Pyr PTS  (periplasm), encoded by (ptsI and crr and ptsH and ptsG) or (ptsH and ptsI and nagE).
- N-Acetyl-D-mannosamine [periplasm] + Phosphoenolpyruvate [cytosol] → N-Acetyl-D-mannosamine 6-phosphate [cytosol] + Pyruvate [cytosol]. N-acetyl-D-mannosamine transport via PTS  (periplasm), encoded by ptsH and manY and ptsI and manX and manZ.
- N-Acetylneuraminate [periplasm] + H+ [periplasm] → N-Acetylneuraminate [cytosol] + H+ [cytosol]. N-acetylneuraminate proton symport (periplasm), encoded by nanT.
- Meso-2,6-Diaminoheptanedioate [periplasm] + ATP [cytosol] + H2O [cytosol] → Meso-2,6-Diaminoheptanedioate [cytosol] + ADP [cytosol] + H+ [cytosol] + Phosphate [cytosol]. M-diaminopimelic acid ABC transport (periplasm), no gene assigned.
- Acetate [periplasm] + Sodium [periplasm] → Acetate [cytosol] + Sodium [cytosol]. Na+/Acetate symport (periplasm), encoded by actP.
- Acetate [periplasm] + H+ [periplasm] ⇌ Acetate [cytosol] + H+ [cytosol]. Acetate reversible transport via proton symport (periplasm), encoded by satP.
- Adenine [periplasm] + H+ [periplasm] ⇌ Adenine [cytosol] + H+ [cytosol]. Adenine transport via proton symport (reversible) (periplasm), encoded by xanP or adeP or adeQ.
- CO2 [periplasm] ⇌ CO2 [cytosol]. CO2 transporter via diffusion (periplasm), spontaneous (no gene).
- Dihydroxyacetone [periplasm] ⇌ Dihydroxyacetone [cytosol]. Dihydroxyacetone transport via facilitated diffusion (periplasm), no gene assigned.
- Adenosine [periplasm] + H+ [periplasm] → Adenosine [cytosol] + H+ [cytosol]. Adenosine transport in via proton symport (periplasm), encoded by nupG or nupC.
- Adenosine [periplasm] + H+ [periplasm] ⇌ Adenosine [cytosol] + H+ [cytosol]. Adenosine transport in via proton symport (periplasm), encoded by xapB.
- D-Allose [periplasm] + ATP [cytosol] + H2O [cytosol] → ADP [cytosol] + D-Allose [cytosol] + H+ [cytosol] + Phosphate [cytosol]. D-allose transport via ABC system (periplasm), encoded by alsA and alsB and alsC.
- Allantoin [periplasm] + H+ [periplasm] ⇌ Allantoin [cytosol] + H+ [cytosol]. Allantoin transport in via proton symport (periplasm), encoded by allW.
- L-Ascorbate [periplasm] + Phosphoenolpyruvate [cytosol] → L-ascorbate-6-phosphate [cytosol] + Pyruvate [cytosol]. L-ascorbate transport via PEP:Pyr PTS (periplasm), encoded by ulaC and ulaA and ptsH and ptsI and ulaB.
- L-Asparagine [periplasm] + H+ [periplasm] ⇌ L-Asparagine [cytosol] + H+ [cytosol]. L-asparagine reversible transport via proton symport (periplasm), encoded by ansP.
- L-Aspartate [periplasm] + ATP [cytosol] + H2O [cytosol] → ADP [cytosol] + L-Aspartate [cytosol] + H+ [cytosol] + Phosphate [cytosol]. L-aspartate transport via ABC system (periplasm) (EC 3.6.3.21), encoded by gltJ and gltL and gltI and gltK.
- L-Aspartate [periplasm] + Succinate [cytosol] ⇌ L-Aspartate [cytosol] + Succinate [periplasm]. Succinate:aspartate antiporter (periplasm), encoded by dcuA or dcuB or dcuC.
- L-Aspartate [periplasm] ⇌ L-Aspartate [cytosol]. L-aspartate uptake via facillitated diffusion, encoded by dauA.
- 2 H+ [periplasm] + Succinate [periplasm] → 2 H+ [cytosol] + Succinate [cytosol]. Succinate transport via proton symport (2 H) (periplasm), encoded by dctA or satP.
- Fumarate [periplasm] + Succinate [cytosol] ⇌ Fumarate [cytosol] + Succinate [periplasm]. Succinate:fumarate antiporter (periplasm), encoded by dcuB or dcuC or dcuA.
- Fumarate [periplasm] ⇌ Fumarate [cytosol]. Fumarate transport via diffusion in (periplasm), encoded by dauA.
- Succinate [cytosol] + L-tartrate [periplasm] ⇌ Succinate [periplasm] + L-tartrate [cytosol]. Tartrate/succinate antiporter (periplasm), encoded by ttdT.
- 3 H+ [periplasm] + Succinate [periplasm] → 3 H+ [cytosol] + Succinate [cytosol]. Succintate transport via proton symport (3 H) (periplasm), encoded by dcuB or dcuA.
- Citrate [periplasm] + Succinate [cytosol] → Citrate [cytosol] + Succinate [periplasm]. Citrate transport via succinate antiport (periplasm), encoded by citT.
- Citrate [cytosol] + H+ [periplasm] → Citrate [periplasm] + H+ [cytosol]. Citrate transport out via proton antiport (periplasm), no gene assigned.
- L-Malate [periplasm] + Succinate [cytosol] ⇌ L-Malate [cytosol] + Succinate [periplasm]. Succinate:malate antiporter (periplasm), encoded by dcuA or dcuB or dcuC.
- H+ [periplasm] + L-Malate [cytosol] → H+ [cytosol] + L-Malate [periplasm]. L-malate transport out via proton antiport (periplasm), no gene assigned.
- 2 H+ [periplasm] + L-Malate [periplasm] → 2 H+ [cytosol] + L-Malate [cytosol]. Malate transport via proton symport (2 H) (periplasm), encoded by dctA.
- 3 H+ [periplasm] + L-Malate [periplasm] → 3 H+ [cytosol] + L-Malate [cytosol]. Malate transport via proton symport (3 H) (periplasm), encoded by dcuB or dcuA.
- Succinate [cytosol] + D-tartrate [periplasm] ⇌ Succinate [periplasm] + D-tartrate [cytosol]. Succinate:D-tartrate antiporter (periplasm), encoded by dcuB.
- Succinate [periplasm] ⇌ Succinate [cytosol]. Succinate transport via diffusion in (periplasm), encoded by dauA.
- L-Aspartate [periplasm] + H+ [periplasm] → L-Aspartate [cytosol] + H+ [cytosol]. L-aspartate transport in via proton symport (periplasm), encoded by gltP.
- Guanine [periplasm] ⇌ Guanine [cytosol]. Guanine transport via diffusion (periplasm), encoded by ghxQ or ghxP.
- L-Aspartate [periplasm] + 2 H+ [periplasm] → L-Aspartate [cytosol] + 2 H+ [cytosol]. Aspartate transport via proton symport (2 H) (periplasm), encoded by dctA.
- Hypoxanthine [periplasm] ⇌ Hypoxanthine [cytosol]. Hypoxanthine transport (periplasm), encoded by ghxP or ghxQ.
- Nicotinate [periplasm] → Nicotinate [cytosol]. Nicotinic acid uptake (periplasm), no gene assigned.
- L-Aspartate [periplasm] + 3 H+ [periplasm] → L-Aspartate [cytosol] + 3 H+ [cytosol]. L-asparate transport via proton symport (3 H) (periplasm), encoded by dcuA or dcuB.
- L-Carnitine [periplasm] + Gamma-butyrobetaine [cytosol] → L-Carnitine [cytosol] + Gamma-butyrobetaine [periplasm]. Carnitine/butyrobetaine antiporter (periplasm), encoded by caiT.
- L-Carnitine [periplasm] + H+ [periplasm] ⇌ L-Carnitine [cytosol] + H+ [cytosol]. L-carnitine outward transport (H+ antiport), encoded by proP.
- Deoxyguanosine [periplasm] + H+ [periplasm] → Deoxyguanosine [cytosol] + H+ [cytosol]. Deoxyguanosine transport in via proton symport (periplasm), encoded by nupG.
- Deoxyinosine [periplasm] + H+ [periplasm] → Deoxyinosine [cytosol] + H+ [cytosol]. Deoxyinosine transport in via proton symport (periplasm), encoded by nupG.
- Deoxyuridine [periplasm] + H+ [periplasm] → Deoxyuridine [cytosol] + H+ [cytosol]. Deoxyuridine transport in via proton symport (periplasm), encoded by nupC or nupG.
- D-Fructose [periplasm] + Phosphoenolpyruvate [cytosol] → D-Fructose 1-phosphate [cytosol] + Pyruvate [cytosol]. D-fructose transport via PEP:Pyr PTS (periplasm), encoded by ptsH and fruA and fruB and ptsI.
- L-Fucose [periplasm] + H+ [periplasm] ⇌ L-Fucose [cytosol] + H+ [cytosol]. L-fucose transport via proton symport (periplasm), encoded by fucP.
- D-Galactarate [periplasm] + H+ [periplasm] ⇌ D-Galactarate [cytosol] + H+ [cytosol]. D-galactarte transport via proton symport, reversible (periplasm), encoded by gudP or garP.
- D-Galactose [periplasm] + H+ [periplasm] → D-Galactose [cytosol] + H+ [cytosol]. D-galactose transport in via proton symport (periplasm), encoded by galP.
- Fumarate [periplasm] + 2 H+ [periplasm] → Fumarate [cytosol] + 2 H+ [cytosol]. Fumarate transport via proton symport (2 H) (periplasm), encoded by dctA.
- Fumarate [periplasm] + 3 H+ [periplasm] → Fumarate [cytosol] + 3 H+ [cytosol]. Fumarate transport via proton symport (3 H) (periplasm), encoded by dcuA or dcuB or dcuC.
- Cytosine [periplasm] + H+ [periplasm] → Cytosine [cytosol] + H+ [cytosol]. Cytosine transport in via proton symport (periplasm), encoded by codB.
- Cyanate [periplasm] + H+ [periplasm] → Cyanate [cytosol] + H+ [cytosol]. Cyanate transport via proton symport (periplasm), encoded by cynX.
- Phosphoenolpyruvate [cytosol] + D-Sorbitol [periplasm] → Pyruvate [cytosol] + D-Sorbitol 6-phosphate [cytosol]. D-sorbitol transport via PEP:Pyr PTS (periplasm), encoded by ptsI and srlB and srlE and srlA and ptsH.
- Cytidine [periplasm] + H+ [periplasm] → Cytidine [cytosol] + H+ [cytosol]. Cytidine transport in via proton symport (periplasm), encoded by nupC or nupG.
- Cytidine [periplasm] + H+ [periplasm] ⇌ Cytidine [cytosol] + H+ [cytosol]. Cytidine transport in via proton symport (periplasm), encoded by xapB.
- Deoxyadenosine [periplasm] + H+ [periplasm] → Deoxyadenosine [cytosol] + H+ [cytosol]. Deoxyadenosine transport in via proton symport (periplasm), encoded by nupC or nupG.
- Deoxycytidine [periplasm] + H+ [periplasm] → Deoxycytidine [cytosol] + H+ [cytosol]. Deoxycytidine transport in via proton symport (periplasm), encoded by nupC or nupG.
- Acetaldehyde [periplasm] ⇌ Acetaldehyde [cytosol]. Acetaldehyde reversible transport (periplasm), spontaneous (no gene).
- 2-Dehydro-3-deoxy-D-gluconate [periplasm] + H+ [periplasm] ⇌ 2-Dehydro-3-deoxy-D-gluconate [cytosol] + H+ [cytosol]. 2-dehydro-3-deoxy-D-gluconate transport via proton symport, reversible (periplasm), encoded by kdgT.
- ATP [cytosol] + Butanesulfonate [periplasm] + H2O [cytosol] → ADP [cytosol] + Butanesulfonate [cytosol] + H+ [cytosol] + Phosphate [cytosol]. Butanesulfonate transport via ABC system (periplasm), encoded by (ssuC and ssuB and ssuA) or (tauB and tauA and tauC).
- ATP [cytosol] + Ethanesulfonate [periplasm] + H2O [cytosol] → ADP [cytosol] + Ethanesulfonate [cytosol] + H+ [cytosol] + Phosphate [cytosol]. Ethanesulfonate transport via ABC system (periplasm), encoded by ssuC and ssuB and ssuA.
- Butyrate (n-C4:0) [periplasm] + H+ [periplasm] ⇌ Butyrate (n-C4:0) [cytosol] + H+ [cytosol]. Butyrate transport via proton symport, reversible (periplasm), encoded by atoE.
- Enterochelin [cytosol] + H+ [periplasm] → Enterochelin [periplasm] + H+ [cytosol]. Enterochelin transport (secretion), encoded by entS.
- H+ [periplasm] + Putrescine [periplasm] → H+ [cytosol] + Putrescine [cytosol]. Putrescine transport in via proton symport, encoded by potE or puuP or plaP.
- Ornithine [cytosol] + Putrescine [periplasm] ⇌ Ornithine [periplasm] + Putrescine [cytosol]. Putrescine/ornithine antiporter (periplasm), encoded by potE.
- ATP [cytosol] + H2O [cytosol] + Ornithine [periplasm] → ADP [cytosol] + H+ [cytosol] + Ornithine [cytosol] + Phosphate [cytosol]. Ornithine transport via ABC system (periplasm) (EC 3.6.3.21), encoded by hisM and hisQ and hisP and argT.
- L-Arginine [periplasm] + Ornithine [cytosol] ⇌ L-Arginine [cytosol] + Ornithine [periplasm]. Arginine/ornithine antiporter (periplasm), encoded by ydgI.
- Agmatine [cytosol] + L-Arginine [periplasm] ⇌ Agmatine [periplasm] + L-Arginine [cytosol]. Arginine/agmatine antiport (periplasm), encoded by adiC.
- L-Arginine [cytosol] + H+ [periplasm] → L-Arginine [periplasm] + H+ [cytosol]. L-arginine transport out via proton antiport (cytoplasm to periplasm), encoded by argO.
- L-Arginine [periplasm] + ATP [cytosol] + H2O [cytosol] → ADP [cytosol] + L-Arginine [cytosol] + H+ [cytosol] + Phosphate [cytosol]. L-arginine transport via ABC system (periplasm) (EC 3.6.3.21), encoded by (hisQ and hisP and argT and hisM) or (artP and artJ and artI and artQ and artM).
- ATP [cytosol] + H2O [cytosol] + Sulfoacetate [periplasm] → ADP [cytosol] + H+ [cytosol] + Phosphate [cytosol] + Sulfoacetate [cytosol]. Sulfoacetate transport via ABC system (periplasm), encoded by ssuC and ssuB and ssuA.
- ATP [cytosol] + H2O [cytosol] + Protoheme [cytosol] → ADP [cytosol] + H+ [cytosol] + Protoheme [periplasm] + Phosphate [cytosol]. Protoheme transport via ABC system (periplasm) (EC 3.6.3.41), encoded by ccmD and ccmC and ccmE and ccmB and ccmA.
- ATP [cytosol] + H2O [cytosol] + L-Methionine Sulfoxide [periplasm] → ADP [cytosol] + H+ [cytosol] + L-Methionine Sulfoxide [cytosol] + Phosphate [cytosol]. L-methionine S-oxide transport via ABC system (periplasm), no gene assigned.
- Crotonobetaine [periplasm] + H+ [periplasm] ⇌ Crotonobetaine [cytosol] + H+ [cytosol]. Cronobetaine outward transport (H+ antiport), encoded by proP.
- H+ [periplasm] + Phenylacetaldehyde [periplasm] ⇌ H+ [cytosol] + Phenylacetaldehyde [cytosol]. Phenylacetaldehyde reversible transport via proton symport (periplasm), no gene assigned.
- H+ [periplasm] + Lipoate [periplasm] → H+ [cytosol] + Lipoate [cytosol]. Lipoate transport via proton symport (periplasm), no gene assigned.
- ATP [cytosol] + H2O [cytosol] + Isethionic acid [periplasm] → ADP [cytosol] + H+ [cytosol] + Isethionic acid [cytosol] + Phosphate [cytosol]. Isethionate transport via ABC system (periplasm), encoded by (tauA and tauB and tauC) or (ssuB and ssuC and ssuA).
- Myo-Inositol [periplasm] + Sodium [periplasm] → Myo-Inositol [cytosol] + Sodium [cytosol]. Na+/myo-inositol symporter (periplasm), encoded by yidK.
- ATP [cytosol] + H2O [cytosol] + L-methionine-R-sulfoxide [periplasm] → ADP [cytosol] + H+ [cytosol] + L-methionine-R-sulfoxide [cytosol] + Phosphate [cytosol]. L-methionine R-oxide transport via ABC system (periplasm), no gene assigned.
- ATP [cytosol] + H2O [cytosol] + Methanesulfonate [periplasm] → ADP [cytosol] + H+ [cytosol] + Methanesulfonate [cytosol] + Phosphate [cytosol]. Methanesulfonate transport via ABC system (periplasm), encoded by ssuB and ssuA and ssuC.
- Formaldehyde [periplasm] ⇌ Formaldehyde [cytosol]. Formaldehyde transport via diffusion (periplasm), spontaneous (no gene).
- H+ [periplasm] + Shikimate [periplasm] → H+ [cytosol] + Shikimate [cytosol]. Shikimate transport in via proton symport (periplasm), encoded by shiA.
- H+ [periplasm] + L-Lactate [periplasm] ⇌ H+ [cytosol] + L-Lactate [cytosol]. L-lactate reversible transport via proton symport (periplasm), encoded by lldP or glcA.
- ATP [cytosol] + H2O [cytosol] + Maltose [periplasm] → ADP [cytosol] + H+ [cytosol] + Maltose [cytosol] + Phosphate [cytosol]. Maltose transport via ABC system (periplasm) (EC 3.6.3.19), encoded by malF and malK and malG and malE.
- ATP [cytosol] + H2O [cytosol] + Maltohexaose [periplasm] → ADP [cytosol] + H+ [cytosol] + Maltohexaose [cytosol] + Phosphate [cytosol]. Maltohexaose transport via ABC system (periplasm), encoded by malE and malG and malF and malK.
- ATP [cytosol] + H2O [cytosol] + Maltopentaose [periplasm] → ADP [cytosol] + H+ [cytosol] + Maltopentaose [cytosol] + Phosphate [cytosol]. Maltopentaose transport via ABC system (periplasm), encoded by malK and malG and malF and malE.
- ATP [cytosol] + H2O [cytosol] + Maltotriose [periplasm] → ADP [cytosol] + H+ [cytosol] + Maltotriose [cytosol] + Phosphate [cytosol]. Maltotriose transport via ABC system (periplasm) (EC 3.6.3), encoded by malE and malK and malF and malG.
- ATP [cytosol] + H2O [cytosol] + Maltotetraose [periplasm] → ADP [cytosol] + H+ [cytosol] + Maltotetraose [cytosol] + Phosphate [cytosol]. Maltotetraose transport via ABC system (periplasm) (EC 3.6.3), encoded by malF and malG and malE and malK.
- D-Mannose 6-phosphate [periplasm] + 2 Phosphate [cytosol] → D-Mannose 6-phosphate [cytosol] + 2 Phosphate [periplasm]. Mannose-6-phosphate transport via phosphate antiport (periplasm), encoded by uhpT.
- ATP [cytosol] + Coprogen [periplasm] + H2O [cytosol] → ADP [cytosol] + Coprogen [cytosol] + H+ [cytosol] + Phosphate [cytosol]. Coprogen transport via ABC system (periplasm), encoded by fhuC and fhuB and fhuD.
- 2(alpha-D-Mannosyl)-D-glycerate [periplasm] + Phosphoenolpyruvate [cytosol] → 2(alpha-D-Mannosyl-6-phosphate)-D-glycerate [cytosol] + Pyruvate [cytosol]. 2-O-alpha-mannosyl-D-glycerate transport via PEP:Pyr PTS (periplasm), encoded by ptsH and mngA and ptsI.
- ATP [cytosol] + Cobinamide [periplasm] + H2O [cytosol] → ADP [cytosol] + Cobinamide [cytosol] + H+ [cytosol] + Phosphate [cytosol]. Cobinamide transport via ABC system (uptake, periplasm) (EC 3.6.3.33), encoded by btuC and btuF and btuD.
- H+ [periplasm] + L-Rhamnose [periplasm] → H+ [cytosol] + L-Rhamnose [cytosol]. L-rhamnose transport via proton symport (periplasm), encoded by rhaT.
- D-Mannitol [periplasm] + Phosphoenolpyruvate [cytosol] → D-Mannitol 1-phosphate [cytosol] + Pyruvate [cytosol]. Mannitol transport via PEP:Pyr PTS (periplasm), encoded by (ptsH and mtlA and ptsI) or (ptsH and cmtB and cmtA and ptsI) or (ptsH and srlB and srlA and srlE and ptsI).
- NMN [periplasm] → NMN [cytosol]. NMN permease (periplasm), encoded by pnuC.
- Sodium [periplasm] + (R)-Pantothenate [periplasm] → Sodium [cytosol] + (R)-Pantothenate [cytosol]. Pantothenate sodium symporter (periplasm), encoded by panF.
- ATP [cytosol] + H2O [cytosol] + D-Methionine [periplasm] → ADP [cytosol] + H+ [cytosol] + D-Methionine [cytosol] + Phosphate [cytosol]. D-methionine transport via ABC system (periplasm), encoded by metI and metN and metQ.
- H+ [periplasm] + L-Idonate [periplasm] ⇌ H+ [cytosol] + L-Idonate [cytosol]. L-idonate transport via proton symport, reversible (periplasm) (EC 3.6.3), encoded by idnT.
- ATP [cytosol] + H2O [cytosol] + L-Proline [periplasm] → ADP [cytosol] + H+ [cytosol] + Phosphate [cytosol] + L-Proline [cytosol]. L-proline transport via ABC system (periplasm), encoded by proV and proW and proX.
- H+ [periplasm] + L-Proline [periplasm] ⇌ H+ [cytosol] + L-Proline [cytosol]. L-proline reversible transport via proton symport (periplasm), encoded by proP or proY.
- Sodium [periplasm] + L-Proline [periplasm] → Sodium [cytosol] + L-Proline [cytosol]. Na+/Proline-L symporter (periplasm), encoded by putP.
- ATP [cytosol] + H2O [cytosol] + Putrescine [periplasm] → ADP [cytosol] + H+ [cytosol] + Phosphate [cytosol] + Putrescine [cytosol]. Putrescine transport via ABC system (periplasm) (EC 3.6.3.31), encoded by (potF and potG and potI and potH) or (ydcS and ydcU and ydcT and ydcV) or (potB and potA and potC and potD).
- H+ [periplasm] + L-Lyxose [periplasm] → H+ [cytosol] + L-Lyxose [cytosol]. L-Lyxose transport via proton symport (periplasm), encoded by rhaT.
- Adenosylcobalamin [periplasm] + ATP [cytosol] + H2O [cytosol] → Adenosylcobalamin [cytosol] + ADP [cytosol] + H+ [cytosol] + Phosphate [cytosol]. Adenosylcobalamin transport via ABC system (periplasm), encoded by btuD and btuF and btuC.
- ATP [cytosol] + L-Carnitine [periplasm] + H2O [cytosol] → ADP [cytosol] + L-Carnitine [cytosol] + H+ [cytosol] + Phosphate [cytosol]. L-carnitine transport via ABC system (periplasm), encoded by proX and proV and proW.
- ATP [cytosol] + Crotonobetaine [periplasm] + H2O [cytosol] → ADP [cytosol] + Crotonobetaine [cytosol] + H+ [cytosol] + Phosphate [cytosol]. Crotonobetaine transport via ABC system (periplasm), encoded by proW and proV and proX.
- D-Fructuronate [periplasm] + H+ [periplasm] ⇌ D-Fructuronate [cytosol] + H+ [cytosol]. D-fructuronate transport via proton symport, reversible (periplasm), encoded by gntP.
- ATP [cytosol] + H2O [cytosol] + D-Ribose [periplasm] → ADP [cytosol] + H+ [cytosol] + Phosphate [cytosol] + D-Ribose [cytosol]. D-ribose transport via ABC system (periplasm) (EC 3.6.3.17), encoded by (ytfT and ytfQ and ytfR and yjfF) or (rbsC and rbsB and rbsA and rbsD) or (alsB and alsC and alsA).
- (R)-Glycerate [periplasm] + H+ [periplasm] ⇌ (R)-Glycerate [cytosol] + H+ [cytosol]. D-glycerate transport via proton symport, reversible (periplasm), encoded by garP or gudP.
- Glycerol 3-phosphate [periplasm] + Phosphate [cytosol] → Glycerol 3-phosphate [cytosol] + Phosphate [periplasm]. Glycerol-3-phosphate : phosphate antiporter (periplasm), encoded by glpT.
- H+ [periplasm] + S-Methyl-L-methionine [periplasm] → H+ [cytosol] + S-Methyl-L-methionine [cytosol]. S-methylmethionine permease (periplasm), encoded by mmuP.
- Glycolate [periplasm] + Sodium [periplasm] → Glycolate [cytosol] + Sodium [cytosol]. Glycolate transport via sodium symport (periplasm), encoded by actP.
- Glycolate [periplasm] + H+ [periplasm] ⇌ Glycolate [cytosol] + H+ [cytosol]. Glycolate transport via proton symport, reversible (periplasm), encoded by lldP or glcA.
- Glycerol [cytosol] ⇌ Glycerol [periplasm]. Glycerol transport via channel (periplasm), encoded by glpF (can also be spontaneous).
- H2O [periplasm] ⇌ H2O [cytosol]. H2O transport via diffusion (periplasm), encoded by aqpZ (can also be spontaneous).
- ATP [cytosol] + L-Glutamine [periplasm] + H2O [cytosol] → ADP [cytosol] + L-Glutamine [cytosol] + H+ [cytosol] + Phosphate [cytosol]. L-glutamine transport via ABC system (periplasm) (EC 3.6.3.21), encoded by glnH and glnQ and glnP.
- ATP [cytosol] + L-Glutamate [periplasm] + H2O [cytosol] → ADP [cytosol] + L-Glutamate [cytosol] + H+ [cytosol] + Phosphate [cytosol]. L-glutamate transport via ABC system (periplasm) (EC 3.6.3.21), encoded by gltK and gltI and gltJ and gltL.
- 4-Aminobutanoate [cytosol] + L-Glutamate [periplasm] ⇌ 4-Aminobutanoate [periplasm] + L-Glutamate [cytosol]. 4-aminobutyrate/glutamate antiport (periplasm), encoded by gadC.
- 4-Aminobutanoate [periplasm] + H+ [periplasm] → 4-Aminobutanoate [cytosol] + H+ [cytosol]. 4-aminobutyrate transport in via proton symport (periplasm), encoded by gabP.
- L-Glutamate [periplasm] + H+ [periplasm] ⇌ L-Glutamate [cytosol] + H+ [cytosol]. L-glutamate transport via proton symport, reversible (periplasm), encoded by gltP.
- 3-hydroxycinnamic acid [periplasm] + H+ [periplasm] ⇌ 3-hydroxycinnamic acid [cytosol] + H+ [cytosol]. 3-hydroxycinnamic acid transport via proton symport, reversible (periplasm), encoded by mhpT.
- ATP [cytosol] + H2O [cytosol] + L-Histidine [periplasm] → ADP [cytosol] + H+ [cytosol] + L-Histidine [cytosol] + Phosphate [cytosol]. L-histidine transport via ABC system (periplasm) (EC 3.6.3.21), encoded by hisM and hisP and hisQ and hisJ.
- H+ [periplasm] + L-Histidine [periplasm] ⇌ H+ [cytosol] + L-Histidine [cytosol]. L-histidine reversible transport via proton symport (periplasm), encoded by aroP.
- L-Glutamate [periplasm] + Sodium [periplasm] → L-Glutamate [cytosol] + Sodium [cytosol]. Na+/glutamate symport (periplasm), encoded by gltS.
- D-Glyceraldehyde [periplasm] ⇌ D-Glyceraldehyde [cytosol]. Glyceraldehyde facilitated diffusion (periplasm), encoded by glpF.
- 1,4-alpha-D-glucan [periplasm] + ATP [cytosol] + H2O [cytosol] → 1,4-alpha-D-glucan [cytosol] + ADP [cytosol] + H+ [cytosol] + Phosphate [cytosol]. 1,4-alpha-D-glucan transport via ABC system (periplasm), encoded by malG and malE and malK and malF.
- Galactitol [periplasm] + Phosphoenolpyruvate [cytosol] → Galactitol 1-phosphate [cytosol] + Pyruvate [cytosol]. Galactitol transport via PEP:Pyr PTS (periplasm), encoded by gatC and ptsH and gatA and gatB and ptsI.
- D-Galacturonate [periplasm] + H+ [periplasm] ⇌ D-Galacturonate [cytosol] + H+ [cytosol]. D-galacturonate transport via proton symport, reversible (periplasm), encoded by exuT.
- D-Gluconate [periplasm] + H+ [periplasm] ⇌ D-Gluconate [cytosol] + H+ [cytosol]. D-gluconate transport via proton symport, reversible (periplasm), encoded by gntP or gntU or gntT or idnT.
- D-Glucose [periplasm] + Phosphoenolpyruvate [cytosol] → D-Glucose 6-phosphate [cytosol] + Pyruvate [cytosol]. D-glucose transport via PEP:Pyr PTS (periplasm), encoded by (malX and ptsH and crr and ptsI) or (ptsG and ptsI and ptsH and crr) or (manZ and ptsH and manY and manX and ptsI).
- D-Glucarate [periplasm] + H+ [periplasm] ⇌ D-Glucarate [cytosol] + H+ [cytosol]. D-glucarate transport via proton symport, reversible (periplasm), encoded by garP or gudP.
- D-Glucose [periplasm] + H+ [periplasm] → D-Glucose [cytosol] + H+ [cytosol]. D-glucose transport in via proton symport (periplasm), encoded by galP.
- Urea [periplasm] ⇌ Urea [cytosol]. Urea transport via facilitate diffusion (periplasm), encoded by glpF.
- H+ [periplasm] + Xanthine [periplasm] → H+ [cytosol] + Xanthine [cytosol]. Xanthine transport in via proton symport (periplasm), encoded by xanQ or xanP or uacT.
- ATP [cytosol] + Glycerol 3-phosphate [periplasm] + H2O [cytosol] → ADP [cytosol] + Glycerol 3-phosphate [cytosol] + H+ [cytosol] + Phosphate [cytosol]. Sn-Glycerol 3-phosphate transport via ABC system (periplasm) (EC 3.6.3.20), encoded by ugpA and ugpE and ugpB and ugpC.
- H+ [periplasm] + Phenylpropanoate [periplasm] ⇌ H+ [cytosol] + Phenylpropanoate [cytosol]. 3-phenylpropionate transport via proton symport, reversible (periplasm), encoded by hcaT.
- D-Glucuronate [periplasm] + H+ [periplasm] ⇌ D-Glucuronate [cytosol] + H+ [cytosol]. D-glucuronate transport via proton symport, reversible (periplasm), encoded by kdgT or exuT.
- N-Acetylmuramate [periplasm] + Phosphoenolpyruvate [cytosol] → N-acetylmuramate 6-phosphate [cytosol] + Pyruvate [cytosol]. N-acetylmuramate transport via PEP:Pyr PTS (periplasm), encoded by crr and ptsI and ptsH and murP.
- ATP [cytosol] + D-Galactose [periplasm] + H2O [cytosol] → ADP [cytosol] + D-Galactose [cytosol] + H+ [cytosol] + Phosphate [cytosol]. D-galactose transport via ABC system (periplasm) (EC 3.6.3.17), encoded by (mglC and mglA and mglB) or (ytfQ and ytfT and ytfR and yjfF).
- Guanine [periplasm] + H+ [periplasm] → Guanine [cytosol] + H+ [cytosol]. Guanine transport in via proton symport (periplasm), encoded by xanP.
- 3-(3-hydroxy-phenyl)propionate [periplasm] + H+ [periplasm] ⇌ 3-(3-hydroxy-phenyl)propionate [cytosol] + H+ [cytosol]. 3-(3-hydroxyphenyl)propionate transport via proton symport, reversible (periplasm), encoded by mhpT.
- Aerobactin [periplasm] + ATP [cytosol] + H2O [cytosol] → ADP [cytosol] + Aerobactin [cytosol] + H+ [cytosol] + Phosphate [cytosol]. Aerobactin transport via ABC system (periplasm), encoded by fhuC and fhuB and fhuD.
- Arsenite [cytosol] + ATP [cytosol] + H2O [cytosol] → ADP [cytosol] + Arsenite [periplasm] + H+ [cytosol] + Phosphate [cytosol]. Arsenite efflux via ATP hydrolysis (periplasm) (EC 3.6.3.16), encoded by arsB.
- Hydrogen sulfide [cytosol] → Hydrogen sulfide [periplasm]. H2s transport (periplasm), spontaneous (no gene).
- Cellobiose [extracellular space] + Phosphoenolpyruvate [cytosol] → 6-Phospho-beta-D-glucosyl-(1,4)-D-glucose [cytosol] + Pyruvate [cytosol]. Cellobiose transport via PEPPyr PTS, encoded by (ascF and ptsI and ptsH) or (ptsI and chbB and chbC and chbA and ptsH).
- D-Mannose [periplasm] + Phosphoenolpyruvate [cytosol] → D-Mannose 6-phosphate [cytosol] + Pyruvate [cytosol]. D-mannose transport via PEP:Pyr PTS (periplasm), encoded by manZ and manY and manX and ptsI and ptsH.
- Maltose [periplasm] + Phosphoenolpyruvate [cytosol] → Maltose 6'-phosphate [cytosol] + Pyruvate [cytosol]. Maltose transport via PEP:Pyr PTS (periplasm), encoded by malX and crr and ptsH and ptsI.
- ATP [cytosol] + D-Cysteine [periplasm] + H2O [cytosol] → ADP [cytosol] + D-Cysteine [cytosol] + H+ [cytosol] + Phosphate [cytosol]. D-cysteine uptake via ABC system (periplasm), no gene assigned.
- ATP [cytosol] + D-Glucose [periplasm] + H2O [cytosol] → ADP [cytosol] + D-Glucose [cytosol] + H+ [cytosol] + Phosphate [cytosol]. D-glucose transport via ABC system (periplasm) (EC 3.6.3.17), encoded by mglA and mglC and mglB.
- H+ [periplasm] + L-Homoserine [cytosol] → H+ [cytosol] + L-Homoserine [periplasm]. L-homoserineserine efflux via proton symport, encoded by rhtA or rhtB.
- O-Acetyl-L-serine [cytosol] → O-Acetyl-L-serine [periplasm]. O-Acetyl-L-serine export via facilitated transport, encoded by eamB or eamA.
- 2-Acyl-sn-glycero-3-phosphoethanolamine (n-C12:0) [periplasm] → 2-Acyl-sn-glycero-3-phosphoethanolamine (n-C12:0) [cytosol]. 2-Acyl-sn-glycero-3-phosphoethanolamine (n-C12:0) transporter via facilitated diffusion (periplasm), encoded by lplT.
- ATP [cytosol] + Glycerophosphoglycerol [periplasm] + H2O [cytosol] → ADP [cytosol] + Glycerophosphoglycerol [cytosol] + H+ [cytosol] + Phosphate [cytosol]. Sn-glycerol-3-phosphoglycerol transport via ABC system (periplasm), encoded by ugpC and ugpE and ugpB and ugpA.
- ATP [cytosol] + Sn-Glycero-3-phospho-1-inositol [periplasm] + H2O [cytosol] → ADP [cytosol] + Sn-Glycero-3-phospho-1-inositol [cytosol] + H+ [cytosol] + Phosphate [cytosol]. Sn-glycerol-3-phosphoethanolamine transport via ABC system (periplasm), encoded by ugpC and ugpE and ugpB and ugpA.
- ATP [cytosol] + Glycerophosphoserine [periplasm] + H2O [cytosol] → ADP [cytosol] + Glycerophosphoserine [cytosol] + H+ [cytosol] + Phosphate [cytosol]. Sn-glycerol-3-phosphoserine transport via ABC system (periplasm), encoded by ugpC and ugpE and ugpB and ugpA.
- 2-dodecanoyl-sn-glycerol 3-phosphate [periplasm] → 2-dodecanoyl-sn-glycerol 3-phosphate [cytosol]. 2-Acyl-sn-glycero-3-phosphatidate (n-C12:0) transporter via facilitated diffusion (periplasm), encoded by lplT.
- 2-Acyl-sn-glycero-3-phosphoglycerol (n-C18:0) [periplasm] → 2-Acyl-sn-glycero-3-phosphoglycerol (n-C18:0) [cytosol]. 2-Acyl-sn-glycero-3-phosphoglycerol (n-C18:0) transporter via facilitated diffusion (periplasm), encoded by lplT.
- 2-Acyl-sn-glycero-3-phosphoglycerol (n-C14:1) [periplasm] → 2-Acyl-sn-glycero-3-phosphoglycerol (n-C14:1) [cytosol]. 2-Acyl-sn-glycero-3-phosphoglycerol (n-C14:1) transporter via facilitated diffusion (periplasm), encoded by lplT.
- 2-Acyl-sn-glycero-3-phosphoglycerol (n-C16:1) [periplasm] → 2-Acyl-sn-glycero-3-phosphoglycerol (n-C16:1) [cytosol]. 2-Acyl-sn-glycero-3-phosphoglycerol (n-C16:1) transporter via facilitated diffusion (periplasm), encoded by lplT.
- 2-Acyl-sn-glycero-3-phosphoglycerol (n-C18:1) [periplasm] → 2-Acyl-sn-glycero-3-phosphoglycerol (n-C18:1) [cytosol]. 2-Acyl-sn-glycero-3-phosphoglycerol (n-C18:1) transporter via facilitated diffusion (periplasm), encoded by lplT.
- ATP [cytosol] + H2O [cytosol] + Phosphatidylglycerol (dihexadec-9-enoyl, n-C16:1) [cytosol] → ADP [cytosol] + H+ [cytosol] + Phosphatidylglycerol (dihexadec-9-enoyl, n-C16:1) [periplasm] + Phosphate [cytosol]. Phosphatidylglycerol transport via ABC system (n-C16:1, periplasm), encoded by msbA.
- ATP [cytosol] + H2O [cytosol] + Phosphatidylglycerophosphate (didodecanoyl, n-C12:0) [cytosol] → ADP [cytosol] + H+ [cytosol] + Phosphatidylglycerophosphate (didodecanoyl, n-C12:0) [periplasm] + Phosphate [cytosol]. Phosphatidylglycerophosphate transport via ABC system (n-C12:0, periplasm), encoded by msbA.
- ATP [cytosol] + H2O [cytosol] + Phosphatidylglycerophosphate (dihexadec-9-enoyl, n-C16:1) [cytosol] → ADP [cytosol] + H+ [cytosol] + Phosphatidylglycerophosphate (dihexadec-9-enoyl, n-C16:1) [periplasm] + Phosphate [cytosol]. Phosphatidylglycerophosphate transport via ABC system (n-C16:1, periplasm), encoded by msbA.
- ATP [cytosol] + H2O [cytosol] + Phosphatidylglycerophosphate (dioctadec-11-enoyl, n-C18:1) [cytosol] → ADP [cytosol] + H+ [cytosol] + Phosphatidylglycerophosphate (dioctadec-11-enoyl, n-C18:1) [periplasm] + Phosphate [cytosol]. Phosphatidylglycerophosphate transport via ABC system (n-C18:1, periplasm), encoded by msbA.
- ATP [cytosol] + H2O [cytosol] + 1,2-didodecanoyl-sn-glycerol 3-phosphate [cytosol] → ADP [cytosol] + H+ [cytosol] + 1,2-didodecanoyl-sn-glycerol 3-phosphate [periplasm] + Phosphate [cytosol]. Phosphatidate transport via ABC system (n-C12:0, periplasm), encoded by msbA.
- ATP [cytosol] + H2O [cytosol] + 1,2-dihexadecanoyl-sn-glycerol 3-phosphate [cytosol] → ADP [cytosol] + H+ [cytosol] + 1,2-dihexadecanoyl-sn-glycerol 3-phosphate [periplasm] + Phosphate [cytosol]. Phosphatidate transport via ABC system (n-C16:0, periplasm), encoded by msbA.
- D-Alanyl-D-alanine [periplasm] + ATP [cytosol] + H2O [cytosol] → ADP [cytosol] + D-Alanyl-D-alanine [cytosol] + H+ [cytosol] + Phosphate [cytosol]. D-alanyl-D-alanine (DalaDala) transport via ABC system (periplasm), encoded by (dppA and dppC and dppB and dppF and dppD) or (ddpA and ddpB and ddpF and ddpC and ddpD).
- H+ [periplasm] + Hexanoate (n-C6:0) [periplasm] ⇌ H+ [cytosol] + Hexanoate (n-C6:0) [cytosol]. Hexanoate transport via proton symport, reversible (periplasm), encoded by atoE.
- ATP [cytosol] + Sn-Glycero-3-phosphoethanolamine [periplasm] + H2O [cytosol] → ADP [cytosol] + Sn-Glycero-3-phosphoethanolamine [cytosol] + H+ [cytosol] + Phosphate [cytosol]. Sn-glycerol-3-phosphoethanolamine transport via ABC system (periplasm), encoded by ugpC and ugpE and ugpB and ugpA.

Subsystem: Transport, Inner Membrane